ppGpp biosynthesis in an organism or community that the file does not name
Subsystem of GCA_900106755.1 (dienerlab/2026_strain_course), a genome-scale metabolic model of an organism or community that the file does not name. It holds 16 reactions and 3 genes.

1. ATP:2'-deoxy-5-hydroxymethylcytidine-5'-diphosphate phosphotransferase (rxn00107_c0), EC 2.7.4.6
   ATP + 2'-Deoxy-5-hydroxymethylcytidine-5'-diphosphate ⇌ ADP + 2'-Deoxy-5-hydroxymethylcytidine-5'-triphosphate  (cytosol)
   Genes: FNNN01000001_1_263

2. ATP:UDP phosphotransferase (rxn00117_c0), EC 2.7.4.6
   ATP + UDP ⇌ ADP + UTP  (cytosol)
   Genes: FNNN01000001_1_263

3. ATP:GDP phosphotransferase (rxn00237_c0), EC 2.7.4.6
   ATP + GDP ⇌ ADP + GTP  (cytosol)
   Genes: FNNN01000001_1_263

4. ATP:nucleoside-diphosphate phosphotransferase (rxn00238_c0), EC 2.7.4.6
   ATP + NDP ⇌ ADP + NTP  (cytosol)
   Genes: FNNN01000001_1_263

5. ATP:GTP 3'-diphosphotransferase (rxn00303_c0), EC 2.7.6.5
   ATP + GTP → 2 H+ + AMP + Guanosine 5'-triphosphate,3'-diphosphate  (cytosol)
   Genes: FNNN01000001_1_188 or FNNN01000012_1_81

6. Guanosine 3'-diphosphate 5'-triphosphate 5'-phosphohydrolase (rxn02449_c0), EC 3.6.1.40
   H2O + Guanosine 5'-triphosphate,3'-diphosphate → H+ + Phosphate + Guanosine 3',5'-bis(diphosphate)  (cytosol)

7. guanosine-3',5'-bis(diphosphate) 3'-diphosphohydrolase (rxn00242_c0), EC 3.1.7.2
   H2O + Guanosine 3',5'-bis(diphosphate) → PPi + GDP  (cytosol)
   Genes: FNNN01000001_1_188 or FNNN01000012_1_81

8. ATP:CDP phosphotransferase (rxn00409_c0), EC 2.7.4.6
   ATP + CDP ⇌ ADP + CTP  (cytosol)
   Genes: FNNN01000001_1_263

9. ATP:IDP phosphotransferase (rxn00515_c0), EC 2.7.4.6
   ATP + IDP ⇌ ADP + ITP  (cytosol)
   Genes: FNNN01000001_1_263

10. ATP:dADP phosphotransferase (rxn00839_c0), EC 2.7.4.6
   ATP + dADP ⇌ ADP + dATP  (cytosol)
   Genes: FNNN01000001_1_263

11. ATP:dGDP phosphotransferase (rxn01353_c0), EC 2.7.4.6
   ATP + dGDP ⇌ ADP + dGTP  (cytosol)
   Genes: FNNN01000001_1_263

12. ATP:dTDP phosphotransferase (rxn01512_c0), EC 2.7.4.6
   ATP + dTDP ⇌ ADP + TTP  (cytosol)
   Genes: FNNN01000001_1_263

13. ATP:dCDP phosphotransferase (rxn01673_c0), EC 2.7.4.6
   ATP + dCDP ⇌ ADP + dCTP  (cytosol)
   Genes: FNNN01000001_1_263

14. ATP:dUDP phosphotransferase (rxn01678_c0), EC 2.7.4.6
   ATP + dUDP ⇌ ADP + dUTP  (cytosol)
   Genes: FNNN01000001_1_263

15. ATP:dIDP phosphotransferase (rxn02517_c0), EC 2.7.4.6
   ATP + dIDP ⇌ ADP + dITP  (cytosol)
   Genes: FNNN01000001_1_263

16. GDP diphosphokinase (rxn08598_c0), EC 2.7.6.5
   ATP + GDP → 2 H+ + AMP + Guanosine 3',5'-bis(diphosphate)  (cytosol)
   Genes: FNNN01000001_1_188 or FNNN01000012_1_81

Genes: FNNN01000001_1_263, FNNN01000001_1_188, FNNN01000012_1_81